Organism: Bos taurus
Category: Metabolic

## Summary
A triglyceride (TG, triacylglycerol, TAG, or triacylglyceride) is an ester derived from glycerol and three fatty acids. Triglycerides are the main constituents of body fat in humans and other animals, as well as vegetable fat. They are also present in the blood to enable the bidirectional transference of adipose fat and blood glucose from the liver, and are a major component of human skin oils (Wikipedia). De novo biosynthesis of triglycerides is also known as the phosphatidic acid pathway, and it is mainly associated with the liver and adipose tissue. All membrane-localized enzymes are coloured dark green in the image. First, dihydroxyacetone phosphate (or glycerone phosphate) from glycolysis is used by the cytosolic enzyme glycerol-3-phosphate dehydrogenase [NAD(+)] to synthesize sn-glycerol 3-phosphate. Second, the mitochondrial outer membrane enzyme glycerol-3-phosphate acyltransferase esterifies an acyl-group to the sn-1 position of sn-glycerol 3-phosphate to form 1-acyl-sn-glycerol 3-phosphate (lysophosphatidic acid or LPA). The next three steps are localized to the endoplasmic reticulum membrane. The enzyme 1-acyl-sn-glycerol-3-phosphate acyltransferase converts LPA into phosphatidic acid (1,2-diacyl-sn-glycerol 3-phosphate) by esterifying an acyl-group to the sn-2 position of the glycerol backbone. Next, magnesium-dependent phosphatidate phosphatase catalyzes the conversion of phosphatidic acid into diacylglycerol. Last, the enzyme diacylglycerol O-acyltransferase synthesizes triacylglycerol from diacylglycerol and a fatty acyl-CoA.

## Reactions
1. NADH + Dihydroxyacetone phosphate + Hydrogen Ion => NAD + Glycerol 3-phosphate; catalyst: Glycerol-3-phosphate dehydrogenase [NAD(+)], cytoplasmic (GPD1)
2. gamma-Linolenoyl-CoA + Glycerol 3-phosphate => Coenzyme A + LPA(18:3(6Z,9Z,12Z)/0:0); catalyst: Dihydroxyacetone phosphate acyltransferase (GNPAT)
3. Transport: LPA(18:3(6Z,9Z,12Z)/0:0) [Mitochondrial Outer Membrane] => LPA(18:3(6Z,9Z,12Z)/0:0) [Endoplasmic Reticulum Membrane]
4. Gondoyl-CoA + LPA(18:3(6Z,9Z,12Z)/0:0) => Coenzyme A + PA(18:3(6Z,9Z,12Z)/20:1(11Z)); catalyst: 1-acyl-sn-glycerol-3-phosphate acyltransferase alpha (AGPAT1)
5. Water + PA(18:3(6Z,9Z,12Z)/20:1(11Z)) => DG(18:3(6Z,9Z,12Z)/20:1(11Z)/0:0) + Phosphate; catalyst: Lipin 1 (LPIN1)
6. DG(18:3(6Z,9Z,12Z)/20:1(11Z)/0:0) + Meadoyl-CoA => Coenzyme A + TG(18:3(6Z,9Z,12Z)/20:1(11Z)/20:3(5Z,8Z,11Z)); catalyst: Diacylglycerol O-acyltransferase 1 (DGAT1)

## Linked pathways
Glycolysis via Dihydroxyacetone phosphate

## Proteins
Glycerol-3-phosphate dehydrogenase [NAD(+)], cytoplasmic (GPD1, Q5EA88); Dihydroxyacetone phosphate acyltransferase (GNPAT, A4IF87); Lipin 1 (LPIN1, E1BPE8); Diacylglycerol O-acyltransferase 1 (DGAT1, Q8MK44); 1-acyl-sn-glycerol-3-phosphate acyltransferase alpha (AGPAT1, Q95JH2)

## Metabolites
Coenzyme A; DG(18:3(6Z,9Z,12Z)/20:1(11Z)/0:0); Dihydroxyacetone phosphate; Glycerol 3-phosphate; Gondoyl-CoA; Hydrogen Ion; LPA(18:3(6Z,9Z,12Z)/0:0); Meadoyl-CoA; NAD; NADH; PA(18:3(6Z,9Z,12Z)/20:1(11Z)); Phosphate; TG(18:3(6Z,9Z,12Z)/20:1(11Z)/20:3(5Z,8Z,11Z)); Water; gamma-Linolenoyl-CoA

Pathway: De Novo Triacylglycerol Biosynthesis TG(18:3(6Z,9Z,12Z)/20:1(11Z)/20:3(5Z,8Z,11Z)) (SMP0075687, PW076703)